Alanine, aspartate and glutamate metabolism in an organism or community that the file does not name
Subsystem of album_for_community (mishakula-group/Dechloromonas_agitata_GSM), a genome-scale metabolic model of an organism or community that the file does not name. It holds 16 reactions and 19 genes.
The model file names no subsystems; reactions are grouped by the subsystem or pathway that their identifiers have in BiGG, VMH, KEGG or MetaCyc, so a group may be only a fragment of its pathway.

- H2O-e + N-Acetyl-L-aspartate-c <=> L-Aspartate-c + Acetate-e in the cytosol. N-Acetyl-L-aspartate amidohydrolase (EC 3.5.1.15), encoded by Malb_1289.
- H2O-e + L-Aspartate-c + O2-e => H2O2-c + Oxaloacetate-c + NH3-e in the cytosol. L-Aspartic acid:oxygen oxidoreductase (deaminating) (EC 1.4.3.16, 1.4.3.2), encoded by Malb_3817.
- H2O-e + L-Glutamate-c + NAD-c <=> H-e + NADH-c + 2-Oxoglutarate-c + NH3-e in the cytosol. L-Glutamate:NAD+ oxidoreductase (deaminating) (EC 1.4.1.2, 1.4.1.3, 1.4.1.4), encoded by Malb_2524.
- L-Aspartate-c + 2-Oxoglutarate-c <=> L-Glutamate-c + Oxaloacetate-c in the cytosol. L-Aspartate:2-oxoglutarate aminotransferase (EC 2.6.1.1), encoded by Malb_2736 or Malb_1413 or Malb_4104 or Malb_1089.
- D-fructose-6-phosphate-c + L-Glutamine-c <=> L-Glutamate-c + D-Glucosamine-phosphate-c in the cytosol. L-Glutamine:D-fructose-6-phosphate aminotransferase (hexose (EC 2.6.1.16), encoded by Malb_3897 or Malb_666.
- 2 H2O-e + NAD-c + 1-Pyrroline-5-carboxylate-c <=> H-e + L-Glutamate-c + NADH-c in the cytosol. L-1-Pyrroline-5-carboxylate:NAD+ oxidoreductase (EC 1.5.1.12), encoded by Malb_2455.
- ATP-c + L-Glutamate-c + NH3-e => H-e + ADP-c + Phosphate-e + L-Glutamine-c in the cytosol. L-Glutamate:ammonia ligase (ADP-forming) (EC 6.3.1.2), encoded by Malb_1787.
- H2O-e + L-Glutamine-c => L-Glutamate-c + NH3-e in the cytosol. L-Glutamine amidohydrolase (EC 3.5.1.2, 3.5.1.38, 6.3.5.4), encoded by Malb_2781.
- 2 L-Glutamate-c + NADP-c <=> H-e + 2-Oxoglutarate-c + NADPH-c + L-Glutamine-c in the cytosol. L-Glutamate:NADP+ oxidoreductase (transaminating) (EC 1.4.1.13), encoded by Malb_4133 and Malb_3355.
- 2 L-Glutamate-c + NAD-c <=> H-e + NADH-c + 2-Oxoglutarate-c + L-Glutamine-c in the cytosol. L-glutamate:NAD+ oxidoreductase (transaminating) (EC 1.4.1.14), encoded by Malb_4133 and Malb_3355. Rhea 13754, 13756; KEGG R00093; MetaNetX MNXR100289.
- H2O-e + NAD-c + L-Alanine-c <=> H-e + NADH-c + Pyruvate-c + NH3-e in the cytosol. L-Alanine:NAD+ oxidoreductase (deaminating) (EC 1.4.1.1), encoded by Malb_2988.
- ATP-c + L-Aspartate-c + Citrulline-c <=> PPi-e + 2 H-e + AMP-c + L-Argininosuccinate-c in the cytosol. L-Citrulline:L-aspartate ligase (AMP-forming) (EC 6.3.4.5), encoded by Malb_2655.
- L-Argininosuccinate-c <=> Fumarate-c + L-Arginine-c in the cytosol. N-(L-Argininosuccinate) arginie-lyase (EC 4.3.2.1), encoded by Malb_2478.
- 2 ATP-c + H2O-e + CO2-e + NH3-e => 3 H-e + 2 ADP-c + Phosphate-e + Carbamoylphosphate-c in the cytosol. Carbon-dioxide:ammonia ligase (EC 6.3.4.16, 6.3.4.16-), encoded by Malb_4066.
- ATP-c + L-Aspartate-c + NH3-e => PPi-e + 2 H-e + AMP-c + L-Asparagine-c in the cytosol. L-Aspartate:ammonia ligase (AMP-forming) (EC 6.3.1.1, 6.3.5.4), no gene assigned.
- H2O-e + L-Asparagine-c => L-Aspartate-c + NH3-e in the cytosol. L-Asparagine amidohydrolase (EC 3.5.1.1, 3.5.1.38), encoded by Malb_820.